I48 (AGStecher/OMM12-Resource): coenzyme A biosynthesis III (archaea)
Organism: Bacteroides caecimuris
4 reactions and 2 genes.

1. (R)-4'-Phosphopantothenate:L-cysteine ligase (rxn09177_c0), EC 6.3.2.5
   CTP + L-Cysteine + 4-phosphopantothenate -> 2 H+ + PPi + CMP + (R)-4'-Phosphopantothenoyl-L-cysteine  (cytosol)
   Genes: QQR17089_1

2. N-[(R)-4'-Phosphopantothenoyl]-L-cysteine carboxy-lyase (rxn02341_c0), EC 4.1.1.36
   H+ + (R)-4'-Phosphopantothenoyl-L-cysteine -> CO2 + Phosphopantetheine  (cytosol)
   Genes: QQR17089_1

3. ATP:pantetheine-4'-phosphate adenylyltransferase (rxn02175_c0), EC 2.7.7.3
   ATP + Phosphopantetheine <-> Dephospho-CoA + PPi  (cytosol)
   Genes: QQR15908_1

4. (R)-4'-Phosphopantothenate:L-cysteine ligase (rxn12512_c0), EC 6.3.2.5
   ATP + L-Cysteine + 4-phosphopantothenate -> 2 H+ + AMP + PPi + (R)-4'-Phosphopantothenoyl-L-cysteine  (cytosol)
   Genes: QQR17089_1

Genes: QQR15908_1, QQR17089_1